A KEGG organism pathway
Organism: Pedobacter sp. KBS0701 (Prokaryotes > Bacteria > Bacteroidota > Pedobacter) (part 2 of 3)
The steps and any description are KEGG's general ones. This genome's genes are matched to them by orthology.

[Reaction sequence 17 (genes listed for only part of it)]
Step 2: ADP-glucose <=> Amylose. ADP-glucose + Amylose <=> ADP + Amylose (R02421, EC 2.4.1.21). Catalysed by starch synthase: FFJ24_004035, FFJ24_023345.
Step 3: Amylose <=> Starch (R02110, EC 2.4.1.18). Catalysed by 1,4-alpha-glucan branching enzyme: glgB (FFJ24_001760), FFJ24_025235.
Step 4: Starch <=> Maltodextrin. Starch + n H2O <=> (n+1) Maltodextrin (R11261, EC 3.2.1.68). Catalysed by isoamylase: glgX (FFJ24_016305).
Step 5: Maltodextrin <=> 1-alpha-D-[(1->4)-alpha-D-Glucosyl](n-1)-alpha-D-glucopyranoside. Reaction R01824. No gene is listed for this step.
Step 6: 1-alpha-D-[(1->4)-alpha-D-Glucosyl](n-1)-alpha-D-glucopyranoside <=> alpha,alpha-Trehalose. 1-alpha-D-[(1->4)-alpha-D-Glucosyl](n-1)-alpha-D-glucopyranoside + H2O <=> alpha,alpha-Trehalose + Maltodextrin (R11256, EC 3.2.1.141). Catalysed by maltooligosyltrehalose trehalohydrolase: treZ (FFJ24_016225).

[Reaction sequence 18 (genes listed for only part of it)]
Step 1: Acetyl-CoA + Oxaloacetate <=> Citrate. Citrate + CoA <=> Acetyl-CoA + H2O + Oxaloacetate (R00351, EC 2.3.3.1). Catalysed by citrate synthase: FFJ24_008780.
Step 2: Citrate <=> cis-Aconitate. Citrate <=> cis-Aconitate + H2O (R01325, EC 4.2.1.3). Catalysed by aconitate hydratase: FFJ24_017150; aconitate hydratase 2 / 2-methylisocitrate dehydratase: FFJ24_017145.
Step 3: cis-Aconitate <=> Isocitrate. Isocitrate <=> cis-Aconitate + H2O (R01900, EC 4.2.1.3). Catalysed by aconitate hydratase: FFJ24_017150; aconitate hydratase 2 / 2-methylisocitrate dehydratase: FFJ24_017145.
Step 4: Isocitrate <=> Glyoxylate. Reaction R00479. No gene is listed for this step.
Step 5: Acetyl-CoA + Glyoxylate => (S)-Malate. Reaction R00472 or R00473 then R10612. No gene is listed for this step.
Step 6: (S)-Malate <=> Oxaloacetate. (S)-Malate + NAD+ <=> Oxaloacetate + NADH + H+ (R00342, EC 1.1.1.37). Catalysed by malate dehydrogenase: FFJ24_002620.

[Reaction sequence 19 (genes listed for only part of it)]
Step 1: Ammonia <=> L-Glutamine. ATP + L-Glutamate + Ammonia <=> ADP + Orthophosphate + L-Glutamine (R00253, EC 6.3.1.2). Catalysed by glutamine synthetase: FFJ24_005495, FFJ24_025385.
Step 2: L-Glutamine <=> Carbamoyl phosphate. 2 ATP + L-Glutamine + HCO3- + H2O <=> 2 ADP + Orthophosphate + L-Glutamate + Carbamoyl phosphate (R00575, EC 6.3.5.5). Catalysed by carbamoyl-phosphate synthase large subunit: carB (FFJ24_020710); carbamoyl-phosphate synthase small subunit: carA (FFJ24_015640).
Step 3: Carbamoyl phosphate <=> L-Citrulline. Reaction R01398. No gene is listed for this step.
Step 4: L-Citrulline <=> N-(L-Arginino)succinate. ATP + L-Citrulline + L-Aspartate <=> AMP + Diphosphate + N-(L-Arginino)succinate (R01954, EC 6.3.4.5). Catalysed by argininosuccinate synthase: argG (FFJ24_019010).
Step 5: N-(L-Arginino)succinate <=> L-Arginine. N-(L-Arginino)succinate <=> Fumarate + L-Arginine (R01086, EC 4.3.2.1). Catalysed by argininosuccinate lyase: argH (FFJ24_018945).
Step 6: L-Arginine <=> CO2 + Ammonia. Reaction R13308. No gene is listed for this step.

[Reaction sequence 20]
Step 1: Chorismate <=> Prephenate (R01715, EC 5.4.99.5). Catalysed by chorismate mutase: FFJ24_016480; chorismate mutase: FFJ24_005300.
Step 2: Prephenate <=> Phenylpyruvate. Prephenate <=> Phenylpyruvate + H2O + CO2 (R01373, EC 4.2.1.51). Catalysed by prephenate dehydratase: FFJ24_005305.
Step 3: Phenylpyruvate <=> L-Phenylalanine. L-Phenylalanine + 2-Oxoglutarate <=> Phenylpyruvate + L-Glutamate (R00694, EC 2.6.1.1, 2.6.1.9). Catalysed by aspartate aminotransferase: FFJ24_005270, FFJ24_007125, FFJ24_018930; histidinol-phosphate aminotransferase: hisC.

[Reaction sequence 21 (genes listed for only part of it)]
Step 1: Lycopene <=> gamma-Carotene. Reaction R05341. No gene is listed for this step.
Step 2: gamma-Carotene <=> beta-Carotene. Reaction R03824. No gene is listed for this step.
Step 3: beta-Carotene <=> beta-Cryptoxanthin. beta-Carotene + 2 Reduced ferredoxin + H+ + Oxygen <=> beta-Cryptoxanthin + 2 Oxidized ferredoxin + H2O (R07558, EC 1.14.15.24). Catalysed by beta-carotene 3-hydroxylase: FFJ24_024770.
Step 4: beta-Cryptoxanthin <=> Zeaxanthin. beta-Cryptoxanthin + 2 Reduced ferredoxin + H+ + Oxygen <=> Zeaxanthin + 2 Oxidized ferredoxin + H2O (R07559, EC 1.14.15.24). Catalysed by beta-carotene 3-hydroxylase: FFJ24_024770.

[Further reactions]
  Delta7-Avenasterol <=> 5-Dehydroavenasterol. Delta7-Avenasterol + 2 Ferrocytochrome b5 + Oxygen + 2 H+ <=> 5-Dehydroavenasterol + 2 Ferricytochrome b5 + 2 H2O (R07486, EC 1.14.19.20). Catalysed by Delta7-sterol 5-desaturase: FFJ24_000400.
  Episterol <=> 5-Dehydroepisterol. Episterol + 2 Ferrocytochrome b5 + Oxygen + 2 H+ <=> 5-Dehydroepisterol + 2 Ferricytochrome b5 + 2 H2O (R07491, EC 1.14.19.20). Catalysed by Delta7-sterol 5-desaturase: FFJ24_000400.
  3-Oxo-OPC8-CoA <=> OPC6-CoA. OPC6-CoA + Acetyl-CoA <=> CoA + 3-Oxo-OPC8-CoA (R07891, EC 2.3.1.16). Catalysed by acetyl-CoA acyltransferase: FFJ24_018130.
  3-Oxo-OPC6-CoA <=> OPC4-CoA. OPC4-CoA + Acetyl-CoA <=> CoA + 3-Oxo-OPC6-CoA (R07895, EC 2.3.1.16). Catalysed by acetyl-CoA acyltransferase: FFJ24_018130.
  3-Oxo-OPC4-CoA <=> (+)-7-Isojasmonic acid CoA. (+)-7-Isojasmonic acid CoA + Acetyl-CoA <=> CoA + 3-Oxo-OPC4-CoA (R07899, EC 2.3.1.16). Catalysed by acetyl-CoA acyltransferase: FFJ24_018130.
  Acetyl-CoA <=> Acetoacetyl-CoA. 2 Acetyl-CoA <=> CoA + Acetoacetyl-CoA (R00238, EC 2.3.1.16, 2.3.1.9). Catalysed by acetyl-CoA C-acetyltransferase: FFJ24_012200; acetyl-CoA acyltransferase: FFJ24_018130.
  trans-Anhydromevalonate 5-phosphate <=> Isopentenyl phosphate. trans-Anhydromevalonate 5-phosphate <=> Isopentenyl phosphate + CO2 (R12895, EC 4.1.1.126). Catalysed by flavin prenyltransferase: FFJ24_012440.
  1,4-Dihydroxy-2-naphthoyl-CoA <=> 1,4-Dihydroxy-2-naphthoate. 1,4-Dihydroxy-2-naphthoyl-CoA + H2O <=> 1,4-Dihydroxy-2-naphthoate + CoA (R07262, EC 3.1.2.28). Catalysed by 1,4-dihydroxy-2-naphthoyl-CoA hydrolase: FFJ24_022315.
  Hydrogen peroxide <=> Oxygen. 2 Hydrogen peroxide <=> Oxygen + 2 H2O (R00009, EC 1.11.1.6). Catalysed by catalase: FFJ24_016250.
  Glycine <=> L-Serine. 5,10-Methylenetetrahydrofolate + Glycine + H2O <=> Tetrahydrofolate + L-Serine (R00945, EC 2.1.2.1). Catalysed by glycine hydroxymethyltransferase: FFJ24_019605.
  Hydroxypyruvate <=> D-Glycerate. D-Glycerate + NAD+ <=> Hydroxypyruvate + NADH + H+ (R01388, EC 1.1.1.26). Catalysed by glyoxylate reductase: FFJ24_017820.
  Glycine <=> Ammonia. Glycine + Tetrahydrofolate + NAD+ <=> 5,10-Methylenetetrahydrofolate + Ammonia + CO2 + NADH + H+ (R01221, EC 1.4.1.27). Catalysed by glycine cleavage system P protein (glycine dehydrogenase): gcvP (FFJ24_025650); dihydrolipoyl dehydrogenase: lpdA (FFJ24_005470), lpdA (FFJ24_024720); glycine cleavage system T protein (aminomethyltransferase): gcvT (FFJ24_024540); glycine cleavage system H protein: gcvH (FFJ24_019410).
  Demethylmenaquinol <=> Menaquinol. Demethylmenaquinol + S-Adenosyl-L-methionine <=> Menaquinol + S-Adenosyl-L-homocysteine (R09736, EC 2.1.1.163). Catalysed by demethylmenaquinone methyltransferase / 2-methoxy-6-polyprenyl-1,4-benzoquinol methylase: ubiE (FFJ24_015485).
  4-Hydroxybenzoate + all-trans-Polyprenyl diphosphate <=> 4-Hydroxy-3-polyprenylbenzoate. all-trans-Polyprenyl diphosphate + 4-Hydroxybenzoate <=> 4-Hydroxy-3-polyprenylbenzoate + Diphosphate (R05000, EC 2.5.1.39). Catalysed by 4-hydroxybenzoate polyprenyltransferase: FFJ24_015495.
  4-Hydroxy-3-polyprenylbenzoate <=> 2-Polyprenylphenol. 2-Polyprenylphenol + CO2 <=> 4-Hydroxy-3-polyprenylbenzoate (R04985, EC 4.1.1.98). Catalysed by 4-hydroxy-3-polyprenylbenzoate decarboxylase: FFJ24_012310; flavin prenyltransferase: FFJ24_012440.
  2-Methoxy-6-all-trans-polyprenyl-1,4-benzoquinol <=> 5-Methoxy-2-methyl-3-(all-trans-polyprenyl)benzene-1,4-diol. S-Adenosyl-L-methionine + 2-Methoxy-6-all-trans-polyprenyl-1,4-benzoquinol <=> S-Adenosyl-L-homocysteine + 5-Methoxy-2-methyl-3-(all-trans-polyprenyl)benzene-1,4-diol (R09737, EC 2.1.1.201). Catalysed by demethylmenaquinone methyltransferase / 2-methoxy-6-polyprenyl-1,4-benzoquinol methylase: ubiE.
  3,4-Dihydroxy-L-phenylalanine <=> 4,5-seco-Dopa. 3,4-Dihydroxy-L-phenylalanine + Oxygen <=> 4,5-seco-Dopa (R08836, EC 1.13.11.-). Catalysed by 4,5-DOPA dioxygenase extradiol: ygiD (FFJ24_022120).
  D-Fructose 6-phosphate <=> D-Mannose 6-phosphate. D-Mannose 6-phosphate <=> D-Fructose 6-phosphate (R00772, EC 5.3.1.8). Catalysed by mannose-6-phosphate isomerase: FFJ24_001085.
  D-Mannose 6-phosphate <=> D-Mannose 1-phosphate (R01818, EC 5.4.2.8). Catalysed by phosphomannomutase: glmM (FFJ24_013675).
  D-Mannose 1-phosphate <=> GDP-mannose. GTP + D-Mannose 1-phosphate <=> Diphosphate + GDP-mannose (R00885, EC 2.7.7.13). Catalysed by mannose-1-phosphate guanylyltransferase: FFJ24_008830, FFJ24_019680.
  L-Galactose <=> L-Galactono-1,4-lactone. L-Galactose + NAD+ <=> L-Galactono-1,4-lactone + NADH + H+ (R07675, EC 1.1.1.122). Catalysed by D-threo-aldose 1-dehydrogenase: FFJ24_003775.
  Uroporphyrinogen III <=> Precorrin 2. 2 S-Adenosyl-L-methionine + Uroporphyrinogen III <=> 2 S-Adenosyl-L-homocysteine + Precorrin 2 (R03194, EC 2.1.1.107). Catalysed by uroporphyrin-III C-methyltransferase: cobA (FFJ24_004000), cobA (FFJ24_004030), cobA (FFJ24_009435).
  Anthraniloyl-CoA <=> 2-Methylquinolin-4-ol. Anthraniloyl-CoA + 2 Malonyl-CoA <=> 2-Methylquinolin-4-ol + 3 CO2 + 3 CoA (R12049, EC 2.3.1.-). Catalysed by acyl carrier protein: FFJ24_017250, FFJ24_019185.
  Indoleglycerol phosphate <=> Indole. Indoleglycerol phosphate <=> Indole + D-Glyceraldehyde 3-phosphate (R02340, EC 4.2.1.20). Catalysed by tryptophan synthase alpha chain: FFJ24_012885; tryptophan synthase beta chain: trpB.
  L-Methionine <=> S-Adenosyl-L-methionine. Orthophosphate + Diphosphate + S-Adenosyl-L-methionine <=> ATP + L-Methionine + H2O (R00177, EC 2.5.1.6). Catalysed by S-adenosylmethionine synthetase: FFJ24_022995.
  Serotonin <=> N-Acetylserotonin. Acetyl-CoA + Serotonin <=> CoA + N-Acetylserotonin (R02911, EC 2.3.1.87). Catalysed by aralkylamine N-acetyltransferase: FFJ24_003525.
  alpha-Carotene <=> Zeinoxanthin. alpha-Carotene + 2 Reduced ferredoxin + H+ + Oxygen <=> Zeinoxanthin + 2 Oxidized ferredoxin + H2O (R07530, EC 1.14.15.24). Catalysed by beta-carotene 3-hydroxylase: FFJ24_024770.
  L-Arogenate <=> L-Phenylalanine. L-Arogenate <=> L-Phenylalanine + H2O + CO2 (R00691, EC 4.2.1.51). Catalysed by prephenate dehydratase: FFJ24_005305.
  Cadaverine => N-Hydroxycadaverine. Cadaverine + FADH2 + Oxygen <=> N-Hydroxycadaverine + FAD + H2O (R13598, EC 1.14.13.-). Catalysed by putrescine/cadaverine/1,3-diaminopropane N-hydroxylase: FFJ24_003965.
  L-Histidine => Hercynine. L-Histidine + 3 S-Adenosyl-L-methionine + H+ <=> Hercynine + 3 S-Adenosyl-L-homocysteine (R01169, EC 2.1.1.44). Catalysed by L-histidine Nalpha-methyltransferase: FFJ24_009340.
  trans,trans-Farnesyl diphosphate <=> di-trans,poly-cis-Undecaprenyl diphosphate. trans,trans-Farnesyl diphosphate + 8 Isopentenyl diphosphate <=> di-trans,poly-cis-Undecaprenyl diphosphate + 8 Diphosphate (R06447, EC 2.5.1.31). Catalysed by undecaprenyl diphosphate synthase: FFJ24_015445.
  trans,trans-Farnesyl diphosphate <=> all-trans-Octaprenyl diphosphate. trans,trans-Farnesyl diphosphate + 5 Isopentenyl diphosphate <=> all-trans-Octaprenyl diphosphate + 5 Diphosphate (R09248, EC 2.5.1.90). Catalysed by octaprenyl-diphosphate synthase: FFJ24_025585.
  Acyl-carrier protein + Malonyl-CoA <=> Malonyl-[acyl-carrier protein]. Malonyl-CoA + Acyl-carrier protein <=> CoA + Malonyl-[acyl-carrier protein] (R01626, EC 2.3.1.39). Catalysed by [acyl-carrier-protein] S-malonyltransferase: fabD (FFJ24_022615).
  Acetyl-CoA <=> Malonyl-CoA. ATP + Acetyl-CoA + HCO3- <=> ADP + Orthophosphate + Malonyl-CoA (R00742, EC 6.4.1.2). Catalysed by acetyl-CoA carboxylase, biotin carboxylase subunit: accC (FFJ24_001825), accC (FFJ24_018815); acetyl-CoA carboxylase carboxyl transferase subunit alpha: FFJ24_025270; acetyl-CoA carboxylase carboxyl transferase subunit beta: FFJ24_013640; acetyl-CoA carboxylase biotin carboxyl carrier protein: accB (FFJ24_018810).
  Acetaldehyde <=> Acetate. Acetaldehyde + NAD+ + H2O <=> Acetate + NADH + H+ (R00710, EC 1.2.1.3). Catalysed by aldehyde dehydrogenase (NAD+): FFJ24_022100.
  Acetate <=> Acetyl-CoA. ATP + Acetate + CoA <=> AMP + Diphosphate + Acetyl-CoA (R00235, EC 6.2.1.1). Catalysed by acetyl-CoA synthetase: acs (FFJ24_017085).
  Propanoyl-CoA + Acetyl-CoA <=> 2-Methylacetoacetyl-CoA. Propanoyl-CoA + Acetyl-CoA <=> CoA + 2-Methylacetoacetyl-CoA (R00927, EC 2.3.1.16). Catalysed by acetyl-CoA acyltransferase: FFJ24_018130.
  cis-beta-D-Glucosyl-2-hydroxycinnamate <=> cis-2-Hydroxycinnamate. cis-beta-D-Glucosyl-2-hydroxycinnamate + H2O <=> cis-2-Hydroxycinnamate + D-Glucose (R04998, EC 3.2.1.21). Catalysed by beta-glucosidase: FFJ24_000985, FFJ24_006015, bglX (FFJ24_015735), FFJ24_016095; beta-glucosidase: FFJ24_017160.
  Acetaldehyde <=> Acetate. Acetaldehyde + NADP+ + H2O <=> Acetate + NADPH + H+ (R00711, EC 1.2.1.-). Catalysed by aldehyde dehydrogenase: FFJ24_014875.
  Malonyl-CoA <=> Dodecanoyl-[acyl-carrier protein]. Malonyl-CoA + Acetyl-CoA <=> Dodecanoyl-[acyl-carrier protein] (R11671). Catalysed by 3-oxoacyl-[acyl-carrier protein] reductase: fabG (FFJ24_015910), FFJ24_024880; [acyl-carrier-protein] S-malonyltransferase: fabD.
  L-Aspartate <=> Oxaloacetate. L-Aspartate + 2-Oxoglutarate <=> Oxaloacetate + L-Glutamate (R00355, EC 2.6.1.1). Catalysed by aspartate aminotransferase: FFJ24_005270, FFJ24_007125, FFJ24_018930.
  Oxaloacetate <=> Phosphoenolpyruvate. ATP + Oxaloacetate <=> ADP + Phosphoenolpyruvate + CO2 (R00341, EC 4.1.1.49). Catalysed by phosphoenolpyruvate carboxykinase (ATP): pckA (FFJ24_024090).
  Pyruvate <=> Phosphoenolpyruvate. ATP + Pyruvate <=> ADP + Phosphoenolpyruvate (R00200, EC 2.7.1.40). Catalysed by pyruvate kinase: pyk (FFJ24_019175).
  Pyruvate <=> Acetyl-CoA. Pyruvate + CoA + NAD+ <=> Acetyl-CoA + CO2 + NADH + H+ (R00209, EC 1.2.1.104). Catalysed by pyruvate dehydrogenase E1 component subunit alpha: pdhA (FFJ24_020255); pyruvate dehydrogenase E1 component subunit beta: FFJ24_019290; dihydrolipoyl dehydrogenase: lpdA; pyruvate dehydrogenase E2 component (dihydrolipoyllysine-residue acetyltransferase): FFJ24_020260.
  4-Coumarate <=> 4-Hydroxystyrene. 4-Coumarate <=> 4-Hydroxystyrene + CO2 (R02952, EC 4.1.1.102). Catalysed by flavin prenyltransferase: FFJ24_012440.
  Sinapyl alcohol <=> Syringyl lignin (R03919, EC 1.11.1.21). Catalysed by catalase-peroxidase: katG (FFJ24_001065).
  L-Tyrosine <=> 3-(4-Hydroxyphenyl)pyruvate. L-Tyrosine + 2-Oxoglutarate <=> 3-(4-Hydroxyphenyl)pyruvate + L-Glutamate (R00734, EC 2.6.1.1, 2.6.1.9). Catalysed by aspartate aminotransferase: FFJ24_005270, FFJ24_007125, FFJ24_018930; histidinol-phosphate aminotransferase: hisC.
  Coniferyl alcohol <=> Guaiacyl lignin (R02596, EC 1.11.1.21). Catalysed by catalase-peroxidase: katG.
  4-Coumaryl alcohol <=> p-Hydroxyphenyl lignin (R04007, EC 1.11.1.21). Catalysed by catalase-peroxidase: katG.
  Dimethylallyl diphosphate <=> tRNA containing 6-isopentenyladenosine. Dimethylallyl diphosphate + tRNA adenine <=> Diphosphate + tRNA containing 6-isopentenyladenosine (R01122, EC 2.5.1.75). Catalysed by tRNA dimethylallyltransferase: miaA (FFJ24_002495), miaA (FFJ24_008755).
  Dimethylallyl diphosphate <=> 1-Hydroxy-2-methyl-2-butenyl 4-diphosphate. Dimethylallyl diphosphate + 2 Oxidized ferredoxin + H2O <=> 1-Hydroxy-2-methyl-2-butenyl 4-diphosphate + 2 Reduced ferredoxin + 2 H+ (R08210, EC 1.17.7.4). Catalysed by 4-hydroxy-3-methylbut-2-en-1-yl diphosphate reductase: FFJ24_025840.
  Chorismate <=> 3-[(1-Carboxyvinyl)oxy]benzoate. Chorismate <=> 3-[(1-Carboxyvinyl)oxy]benzoate + H2O (R10666, EC 4.2.1.151). Catalysed by chorismate dehydratase: FFJ24_007755.
  3-[(1-Carboxyvinyl)oxy]benzoate <=> 6-Amino-6-deoxyfutalosine. S-Adenosyl-L-methionine + 3-[(1-Carboxyvinyl)oxy]benzoate + H2O <=> 6-Amino-6-deoxyfutalosine + L-Methionine + HCO3- (R10667, EC 2.5.1.120). Catalysed by aminodeoxyfutalosine synthase: mqnE (FFJ24_007745).
  Dehypoxanthine futalosine <=> Cyclic dehypoxanthine futalosine. Dehypoxanthine futalosine + S-Adenosyl-L-methionine <=> Cyclic dehypoxanthine futalosine + 5'-Deoxyadenosine + L-Methionine (R08588, EC 1.21.98.1). Catalysed by cyclic dehypoxanthinyl futalosine synthase: FFJ24_011705.
  Cyclic dehypoxanthine futalosine <=> 1,4-Dihydroxy-6-naphthoate. Cyclic dehypoxanthine futalosine <=> 1,4-Dihydroxy-6-naphthoate + Glycerone (R08589, EC 4.1.99.29). Catalysed by 5,8-dihydroxy-2-naphthoate synthase: FFJ24_022595.
  Menaquinone <=> Menaquinol. Menaquinone + H+ + NADH <=> Menaquinol + NAD+ (R02964, EC 1.6.5.2). Catalysed by NAD(P)H dehydrogenase (quinone): FFJ24_024330; NAD(P)H dehydrogenase (quinone): FFJ24_004510.
  6-Amino-6-deoxyfutalosine <=> Futalosine. 6-Amino-6-deoxyfutalosine + H2O <=> Futalosine + Ammonia (R10695, EC 3.5.4.40). Catalysed by aminodeoxyfutalosine deaminase: FFJ24_019490.
  Futalosine <=> Dehypoxanthine futalosine. Futalosine + H2O <=> Dehypoxanthine futalosine + Hypoxanthine (R08587, EC 3.2.2.26). Catalysed by futalosine hydrolase: mqnB (FFJ24_022600).
  Phylloquinol <=> Phylloquinone. Phylloquinone + NADH + H+ <=> Phylloquinol + NAD+ (R03816, EC 1.6.5.2). Catalysed by NAD(P)H dehydrogenase (quinone): FFJ24_024330; NAD(P)H dehydrogenase (quinone): FFJ24_004510.
  L-Valine <=> 3-Methyl-2-oxobutanoic acid. L-Valine + H2O + NAD+ <=> 3-Methyl-2-oxobutanoic acid + Ammonia + NADH + H+ (R01434, EC 1.4.1.9). Catalysed by leucine dehydrogenase: FFJ24_013730.
  L-Isoleucine <=> (S)-3-Methyl-2-oxopentanoic acid. L-Isoleucine + NAD+ + H2O <=> (S)-3-Methyl-2-oxopentanoic acid + Ammonia + NADH + H+ (R02196, EC 1.4.1.9). Catalysed by leucine dehydrogenase: FFJ24_013730.
  L-Histidine <=> Histamine. L-Histidine <=> Histamine + CO2 (R01167, EC 4.1.1.22). Catalysed by histidine decarboxylase: FFJ24_024010.
  2-Oxoglutarate <=> Succinyl-CoA. 2-Oxoglutarate + CoA + NAD+ <=> Succinyl-CoA + CO2 + NADH + H+ (R08549, EC 1.2.1.105). Catalysed by 2-oxoglutarate dehydrogenase E1 component: FFJ24_018080; dihydrolipoyl dehydrogenase: lpdA; 2-oxoglutarate dehydrogenase E2 component (dihydrolipoamide succinyltransferase): FFJ24_011105, odhB (FFJ24_018075).
  L-Glutamate <=> 2-Oxoglutarate. 2 L-Glutamate + NADP+ <=> L-Glutamine + 2-Oxoglutarate + NADPH + H+ (R00114, EC 1.4.1.13). Catalysed by glutamate synthase (NADPH) large chain: gltB (FFJ24_008640); glutamate synthase (NADPH) small chain: FFJ24_008645.
  L-Glutamate <=> L-Glutamyl 5-phosphate. ATP + L-Glutamate <=> ADP + L-Glutamyl 5-phosphate (R00239, EC 2.7.2.11). Catalysed by glutamate 5-kinase: proB (FFJ24_021690).
  N-Acetyl-L-glutamate <=> N-Acetyl-L-glutamate 5-phosphate. ATP + N-Acetyl-L-glutamate <=> ADP + N-Acetyl-L-glutamate 5-phosphate (R02649, EC 2.7.2.8). Catalysed by acetylglutamate kinase: argB (FFJ24_018970).
  Links L-2,4-Diaminobutanoate and 1,3-Diaminopropane. L-2,4-Diaminobutanoate <=> 1,3-Diaminopropane + CO2 (R07650, EC 4.1.1.86). Catalysed by L-2,4-diaminobutyrate decarboxylase: FFJ24_003975.
  Uroporphyrinogen I <=> Coproporphyrinogen I. Uroporphyrinogen I <=> Coproporphyrinogen I + 4 CO2 (R04972, EC 4.1.1.37). Catalysed by uroporphyrinogen decarboxylase: hemE.
  Protoporphyrin <=> Magnesium protoporphyrin. ATP + Protoporphyrin + Magnesium cation + H2O <=> ADP + Orthophosphate + Magnesium protoporphyrin + 2 H+ (R03877, EC 6.6.1.1). Catalysed by magnesium chelatase subunit I: FFJ24_018680.
  Heme <=> Heme O. Heme + H2O + trans,trans-Farnesyl diphosphate <=> Heme O + Diphosphate (R07411, EC 2.5.1.141). Catalysed by heme o synthase: cyoE (FFJ24_018335).
  3-Phospho-D-glycerate <=> 3-Phospho-D-glyceroyl phosphate. ATP + 3-Phospho-D-glycerate <=> ADP + 3-Phospho-D-glyceroyl phosphate (R01512, EC 2.7.2.3). Catalysed by phosphoglycerate kinase: pgk (FFJ24_001510).
  3-Phospho-D-glycerate <=> 3-Phosphonooxypyruvate. 3-Phospho-D-glycerate + NAD+ <=> 3-Phosphonooxypyruvate + NADH + H+ (R01513, EC 1.1.1.95). Catalysed by D-3-phosphoglycerate dehydrogenase / 2-oxoglutarate reductase: FFJ24_011375, FFJ24_023285, FFJ24_023790.
  L-Serine <=> Pyruvate. L-Serine <=> Pyruvate + Ammonia (R00220, EC 4.3.1.17, 4.3.1.19). Catalysed by L-serine dehydratase: FFJ24_022505; threonine dehydratase: ilvA (FFJ24_016590).
  O-Phospho-L-serine <=> 3-Phosphonooxypyruvate. O-Phospho-L-serine + 2-Oxoglutarate <=> 3-Phosphonooxypyruvate + L-Glutamate (R04173, EC 2.6.1.52). Catalysed by phosphoserine aminotransferase: serC (FFJ24_003930), serC (FFJ24_011380).
  L-Serine <=> L-Cysteine. L-Serine + Hydrogen sulfide <=> L-Cysteine + H2O (R00891, EC 4.2.1.22). Catalysed by cystathionine beta-synthase: FFJ24_004290.
  L-Serine <=> L-Cystathionine. L-Serine + L-Homocysteine <=> L-Cystathionine + H2O (R01290, EC 4.2.1.22). Catalysed by cystathionine beta-synthase: FFJ24_004290.
  L-Cystathionine <=> L-Cysteine. L-Cystathionine + H2O <=> L-Cysteine + Ammonia + 2-Oxobutanoate (R01001, EC 4.4.1.1). Catalysed by cystathionine gamma-lyase: FFJ24_012260.
  L-Homocysteine <=> L-Methionine. 5-Methyltetrahydrofolate + L-Homocysteine <=> Tetrahydrofolate + L-Methionine (R00946, EC 2.1.1.13). Catalysed by 5-methyltetrahydrofolate--homocysteine methyltransferase: metH (FFJ24_024040).
  2-(2'-Methylthio)ethylmalic acid <=> 3-(2'-Methylthio)ethylmalic acid (R08620, EC 4.2.1.170). Catalysed by 3-isopropylmalate/(R)-2-methylmalate dehydratase large subunit: leuC.
  2-Oxo-5-methylthiopentanoic acid <=> Homomethionine. 2-Oxo-5-methylthiopentanoic acid + L-Amino acid <=> Homomethionine + 2-Oxo acid (R08622, EC 2.6.1.-). Catalysed by branched-chain amino acid aminotransferase: ilvE, FFJ24_023300.
  L-Homocysteine <=> L-Methionine. 5-Methyltetrahydropteroyltri-L-glutamate + L-Homocysteine <=> Tetrahydropteroyltri-L-glutamate + L-Methionine (R04405, EC 2.1.1.14). Catalysed by 5-methyltetrahydropteroyltriglutamate--homocysteine methyltransferase: metE (FFJ24_021900).
  2-Phospho-D-glycerate <=> Phosphoenolpyruvate. 2-Phospho-D-glycerate <=> Phosphoenolpyruvate + H2O (R00658, EC 4.2.1.11). Catalysed by enolase 1/2/3: FFJ24_015885.
  2-Phospho-D-glycerate <=> 3-Phospho-D-glycerate (R01518, EC 5.4.2.12). Catalysed by 2,3-bisphosphoglycerate-independent phosphoglycerate mutase: FFJ24_014790.
  Ammonia <=> L-Glutamine. L-Glutamine + H2O <=> L-Glutamate + Ammonia (R00256, EC 6.3.5.5). Catalysed by carbamoyl-phosphate synthase large subunit: carB; carbamoyl-phosphate synthase small subunit: carA.
  L-Proline <=> (S)-1-Pyrroline-5-carboxylate. L-Proline + NAD+ <=> (S)-1-Pyrroline-5-carboxylate + NADH + H+ (R01248, EC 1.5.1.2). Catalysed by pyrroline-5-carboxylate reductase: proC (FFJ24_018965).
  L-Proline <=> (S)-1-Pyrroline-5-carboxylate. L-Proline + NADP+ <=> (S)-1-Pyrroline-5-carboxylate + NADPH + H+ (R01251, EC 1.5.1.2). Catalysed by pyrroline-5-carboxylate reductase: proC.
  L-Proline <=> (S)-1-Pyrroline-5-carboxylate. L-Proline + Quinone <=> (S)-1-Pyrroline-5-carboxylate + Hydroquinone (R01253, EC 1.5.5.2). Catalysed by proline dehydrogenase: FFJ24_005330.
  ATP + Glycerol <=> ADP + sn-Glycerol 3-phosphate (R00847, EC 2.7.1.30). Catalysed by glycerol kinase: glpK (FFJ24_007440).
  Links D-Glyceraldehyde and D-Glycerate. D-Glyceraldehyde + NAD+ + H2O <=> D-Glycerate + NADH + H+ (R01752, EC 1.2.1.3). Catalysed by aldehyde dehydrogenase (NAD+): FFJ24_022100.
  CDP-diacylglycerol <=> Phosphatidylserine. CDP-diacylglycerol + L-Serine <=> CMP + Phosphatidylserine (R01800, EC 2.7.8.8). Catalysed by CDP-diacylglycerol---serine O-phosphatidyltransferase: pssA (FFJ24_004340).
  Phosphatidylserine <=> Phosphatidylethanolamine. Phosphatidylserine <=> Phosphatidylethanolamine + CO2 (R02055, EC 4.1.1.65). Catalysed by phosphatidylserine decarboxylase: FFJ24_021745.
  Phosphatidate <=> CDP-diacylglycerol. CTP + Phosphatidate <=> Diphosphate + CDP-diacylglycerol (R01799, EC 2.7.7.41). Catalysed by phosphatidate cytidylyltransferase: FFJ24_021915.
  Phosphatidate <=> 1-Acyl-sn-glycerol 3-phosphate. Phosphatidate + CoA <=> 1-Acyl-sn-glycerol 3-phosphate + Acyl-CoA (R02241, EC 2.3.1.51). Catalysed by 1-acyl-sn-glycerol-3-phosphate acyltransferase: FFJ24_007080, FFJ24_023770.
  Phosphatidylcholine <=> 1,2-Diacyl-sn-glycerol. Phosphatidylcholine + H2O <=> 1,2-Diacyl-sn-glycerol + Choline phosphate (R01312, EC 3.1.4.3). Catalysed by phospholipase C: FFJ24_022015.
  1,2-Diacyl-sn-glycerol <=> Phosphatidate. ATP + 1,2-Diacyl-sn-glycerol <=> ADP + Phosphatidate (R02240, EC 2.7.1.107). Catalysed by diacylglycerol kinase (ATP): FFJ24_011630.
  Phosphatidylethanolamine <=> 1,2-Diacyl-sn-glycerol. Phosphatidylethanolamine + H2O <=> 1,2-Diacyl-sn-glycerol + Ethanolamine phosphate (R02052, EC 3.1.4.3). Catalysed by phospholipase C: FFJ24_022015.
  ADP <=> ATP. ATP + NDP <=> ADP + Nucleoside triphosphate (R00331, EC 2.7.4.6). Catalysed by nucleoside-diphosphate kinase: FFJ24_025335.
  L-Ornithine <=> L-Glutamate 5-semialdehyde. L-Ornithine + 2-Oxoglutarate <=> L-Glutamate 5-semialdehyde + L-Glutamate (R00667, EC 2.6.1.13). Catalysed by ornithine--oxo-acid transaminase: rocD (FFJ24_000205).
  L-Glutamate 5-semialdehyde <=> L-Glutamyl 5-phosphate. L-Glutamate 5-semialdehyde + Orthophosphate + NADP+ <=> L-Glutamyl 5-phosphate + NADPH + H+ (R03313, EC 1.2.1.41). Catalysed by glutamate-5-semialdehyde dehydrogenase: FFJ24_021685.
  N-Acetyl-L-glutamate 5-semialdehyde <=> N-Acetyl-L-glutamate 5-phosphate. N-Acetyl-L-glutamate 5-semialdehyde + Orthophosphate + NADP+ <=> N-Acetyl-L-glutamate 5-phosphate + NADPH + H+ (R03443, EC 1.2.1.38). Catalysed by N-acetyl-gamma-glutamyl-phosphate reductase: FFJ24_018995.
  sn-Glycerol 3-phosphate <=> Glycerone phosphate. sn-Glycerol 3-phosphate + NAD+ <=> Glycerone phosphate + NADH + H+ (R00842, EC 1.1.1.94). Catalysed by glycerol-3-phosphate dehydrogenase (NAD(P)+): FFJ24_017120.

This pathway is Biosynthesis of secondary metabolites - Pedobacter sp. KBS0701.
KEGG pathway pek01110
